# Cardiolipin Biosynthesis CL(i-13:0/i-21:0/i-12:0/i-21:0) (SMP0059964, PW060910)

Organism: Homo sapiens
Category: Disease

## Summary
Cardiolipin (CL) is an important component of the inner mitochondrial membrane where it constitutes about 20% of the total lipid composition. It is essential for the optimal function of numerous enzymes that are involved in mitochondrial energy metabolism. (Wikipedia) Cardiolipin biosynthesis occurs mainly in the mitochondria, but there also exists an alternative synthesis route for CDP-diacylglycerol that takes place in the endoplasmic reticulum. This second route may supplement this pathway. All membrane-localized enzymes are coloured dark green in the image. First, dihydroxyacetone phosphate (or glycerone phosphate) from glycolysis is used by the cytosolic enzyme glycerol-3-phosphate dehydrogenase [NAD(+)] to synthesize sn-glycerol 3-phosphate. Second, the mitochondrial outer membrane enzyme glycerol-3-phosphate acyltransferase esterifies an acyl-group to the sn-1 position of sn-glycerol 3-phosphate to form 1-acyl-sn-glycerol 3-phosphate (lysophosphatidic acid or LPA). Third, the enzyme 1-acyl-sn-glycerol-3-phosphate acyltransferase converts LPA into phosphatidic acid (PA or 1,2-diacyl-sn-glycerol 3-phosphate) by esterifying an acyl-group to the sn-2 position of the glycerol backbone. PA is then transferred to the inner mitochondrial membrane to continue cardiolipin synthesis. Fourth, magnesium-dependent phosphatidate cytidylyltransferase catalyzes the conversion of PA into CDP-diacylglycerol. Fifth, CDP-diacylglycerol--glycerol-3-phosphate 3-phosphatidyltransferase synthesizes phosphatidylglycerophosphate (PGP). Sixth, phosphatidylglycerophosphatase and protein-tyrosine phosphatase dephosphorylates PGP to form phosphatidylglycerol (PG). Last, cardiolipin synthase catalyzes the synthesis of cardiolipin by transferring a phosphatidyl group from a second CDP-diacylglycerol to PG. It requires a divalent metal cation cofactor. Newly synthesized cardiolipins undergo remodeling, a process carried out by the enzyme tafazzin. A mutated tafazzin gene disrupts this post-synthetic remodeling and causes Barth syndrome (BTHS), an X-linked human disease (PMID: 16973164). BTHS patients seem to lack acyl specificity and consequently, many potential cardiolipin species can exist (PMID: 16226238).

## Steps
1. NADH + Dihydroxyacetone phosphate + Hydrogen Ion => NAD + Glycerol 3-phosphate; enzyme: Glycerol-3-phosphate dehydrogenase [NAD(+)], cytoplasmic (GPD1)
2. Isotridecanoyl-CoA + Glycerol 3-phosphate => Coenzyme A + LPA(i-13:0/0:0); enzyme: Glycerol-3-phosphate acyltransferase 1, mitochondrial (GPAM)
3. LPA(i-13:0/0:0) + Isoheneicosanoyl-CoA => Coenzyme A + PA(i-13:0/i-21:0); enzyme: 1-acyl-sn-glycerol-3-phosphate acyltransferase epsilon (AGPAT5)
4. Cytidine triphosphate + PA(i-13:0/i-21:0) => CDP-DG(i-13:0/i-21:0) + Pyrophosphate; enzyme: Phosphatidate cytidylyltransferase 2 (CDS2); EC 2.7.7.41
5. CDP-DG(i-13:0/i-21:0) + Glycerol 3-phosphate => Cytidine monophosphate + PGP(i-13:0/i-21:0); enzyme: CDP-diacylglycerol--glycerol-3-phosphate 3-phosphatidyltransferase, mitochondrial (PGS1); EC 2.7.8.5
6. PGP(i-13:0/i-21:0) + Water => PG(i-13:0/i-21:0) + Phosphate; enzyme: Phosphatidylglycerophosphatase and protein-tyrosine phosphatase 1 (PTPMT1)
7. CDP-DG(i-12:0/i-21:0) + PG(i-13:0/i-21:0) => Cytidine monophosphate + CL(i-13:0/i-21:0/i-12:0/i-21:0); enzyme: Cardiolipin synthase (CRLS1)

## Linked pathways
Glycolysis via Dihydroxyacetone phosphate

## Proteins
Phosphatidate cytidylyltransferase 2 (CDS2, O95674); Cardiolipin synthase (CRLS1, Q9UJA2); CDP-diacylglycerol--glycerol-3-phosphate 3-phosphatidyltransferase, mitochondrial (PGS1, Q32NB8); Glycerol-3-phosphate acyltransferase 1, mitochondrial (GPAM, Q9HCL2); Glycerol-3-phosphate dehydrogenase [NAD(+)], cytoplasmic (GPD1, P21695); Phosphatidylglycerophosphatase and protein-tyrosine phosphatase 1 (PTPMT1, Q8WUK0); 1-acyl-sn-glycerol-3-phosphate acyltransferase epsilon (AGPAT5, Q9NUQ2)

## Metabolites
CDP-DG(i-12:0/i-21:0); CDP-DG(i-13:0/i-21:0); CL(i-13:0/i-21:0/i-12:0/i-21:0); Coenzyme A; Cytidine monophosphate; Cytidine triphosphate; Dihydroxyacetone phosphate; Glycerol 3-phosphate; Hydrogen Ion; Isoheneicosanoyl-CoA; Isotridecanoyl-CoA; LPA(i-13:0/0:0); NAD; NADH; PA(i-13:0/i-21:0); PG(i-13:0/i-21:0); PGP(i-13:0/i-21:0); Phosphate; Pyrophosphate; Water

## References
PMID 16678169, PMID 21173190, PMID 22409430, PMID 18238778, PMID 16460752, PMID 24549054, PMID 7772607, PMID 14702039, PMID 17974005